Folate Metabolism in Pediococcus pentosaceus ATCC 25745
Subsystem of EMBL GEMs Pediococcus pentosaceus ATCC 25745, a genome-scale metabolic model of Pediococcus pentosaceus ATCC 25745. It holds 7 reactions and 5 genes.
The model file names no subsystems; reactions are grouped by the subsystem or pathway that their identifiers have in BiGG, VMH, KEGG or MetaCyc, so a group may be only a fragment of its pathway.

1. Dihydrofolate reductase (DHFOR2)
   7,8-Dihydrofolate + NADP+ <-> NADPH + Folate  (cytosol)
   Genes: PEPE_RS05155

2. Formate-tetrahydrofolate ligase (FTHFLi), EC 6.3.4.3
   ATP + Formate + 5,6,7,8-Tetrahydrofolate -> 10-Formyltetrahydrofolate + ADP + Phosphate  (cytosol)
   Genes: PEPE_RS04540

3. Methenyltetrahydrofolate cyclohydrolase (MTHFC), EC 3.5.4.9
   H2O + 5,10-Methenyltetrahydrofolate <-> 10-Formyltetrahydrofolate + H+  (cytosol)
   Genes: folD or PEPE_RS04540

4. Glycolaldehyde dehydrogenase (GCALDD), EC 1.2.1.21
   Glycolaldehyde + H2O + NAD+ -> Glycolate + 2 H+ + NADH  (cytosol)

5. Methylenetetrahydrofolate dehydrogenase (NADP) (MTHFD), EC 1.5.1.5
   5,10-Methylenetetrahydrofolate + NADP+ <-> 5,10-Methenyltetrahydrofolate + NADPH  (cytosol)
   Genes: folD

6. Tetrahydrofolate aminomethyltransferase (THFAT), EC 2.1.2.10
   H2O + 5,10-Methenyltetrahydrofolate -> 5-Formyltetrahydrofolate + H+  (cytosol)
   Genes: glyA

7. 5 formethyltetrahydrofolate cyclo ligase (FTHFCL), EC 6.3.3.2
   5-Formyltetrahydrofolate + ATP -> ADP + 5,10-Methenyltetrahydrofolate + Phosphate  (cytosol)
   Genes: PEPE_RS03570

Genes: PEPE_RS05155, PEPE_RS03570, PEPE_RS04540, folD, glyA